blankName (saracardoso/Metabolic_Models): Bile acid recycling
Organism: Homo sapiens
33 reactions and 16 genes.

1. MAR01847, EC 3.1.6.2
   H2O + sulfoglycolithocholate => glycolithocholate + H+ + sulfate  (cytosol)
   Genes: STS
   Evidence: PMID 1606923, 10049998 Closed in the default model.

2. MAR01848, EC 6.2.1.7
   AMP + choloyl-CoA + PPi <=> ATP + cholate + CoA  (endoplasmic reticulum)
   Genes: SLC27A5 or SLC27A2
   Evidence: PMID 10749848, 10884298, 438652

3. MAR01875
   cholate [extracellular] + GSH [cytosol] + HCO3- [cytosol] <=> cholate [cytosol] + GSH [extracellular] + HCO3- [extracellular]
   Genes: SLC7A9 or SLCO1A2 or SLCO1B3
   Evidence: PMID 11076394, 11076396, 14579113

4. MAR01884
   glycocholate [extracellular] + HCO3- [cytosol] + S-glutathionyl-2-4-dinitrobenzene [cytosol] <=> glycocholate [cytosol] + HCO3- [extracellular] + S-glutathionyl-2-4-dinitrobenzene [extracellular]
   Genes: SLC7A9 or SLCO1A2 or SLCO1B3
   Evidence: PMID 11076394, 11076396, 14579113

5. MAR01868
   ATP [cytosol] + glycocholate [cytosol] + H2O [cytosol] => ADP [cytosol] + glycocholate [extracellular] + H+ [cytosol] + Pi [cytosol]
   Genes: ABCB11 or ABCC3 or ABCC4 or SLC51A or SLC51B or ABCC11
   Evidence: PMID 12663868, 17404808, 11076396 Closed in the default model.

6. MAR01862
   glycocholate [extracellular] + Na+ [extracellular] => glycocholate [cytosol] + Na+ [cytosol]
   Genes: SLC10A1 or SLC10A2
   Evidence: PMID 15297262 Closed in the default model.

7. MAR01863
   glycocholate [extracellular] + 2 Na+ [extracellular] => glycocholate [cytosol] + 2 Na+ [cytosol]
   Genes: SLC10A1 or SLC10A2
   Evidence: PMID 11076396, 11819755, 17404808, 6384004 Closed in the default model.

8. MAR01876
   glycocholate [extracellular] + GSH [cytosol] + HCO3- [cytosol] => glycocholate [cytosol] + GSH [extracellular] + HCO3- [extracellular]
   Genes: SLC7A9 or SLCO1A2 or SLCO1B3
   Evidence: PMID 11076394, 11076396, 14579113 Closed in the default model.

9. MAR01888
   chenodiol [extracellular] + HCO3- [cytosol] + S-glutathionyl-ethacrynic acid [cytosol] <=> chenodiol [cytosol] + HCO3- [extracellular] + S-glutathionyl-ethacrynic acid [extracellular]
   Genes: SLC7A9 or SLCO1A2 or SLCO1B3
   Evidence: PMID 11076394, 11076396, 14579113

10. MAR01853
   ATP [cytosol] + chenodiol [cytosol] + H2O [cytosol] => ADP [cytosol] + chenodiol [extracellular] + H+ [cytosol] + Pi [cytosol]
   Genes: ABCC2 or ABCC1
   Evidence: PMID 14716480, 15209530, 15297262

11. MAR01864
   chenodiol [extracellular] + 2 Na+ [extracellular] => chenodiol [cytosol] + 2 Na+ [cytosol]
   Genes: SLC10A1 or SLC10A2
   Evidence: PMID 11076396, 11819755, 17404808, 6384004 Closed in the default model.

12. MAR01886
   chenodiol [extracellular] + glutathionyl-leukotriene C4 [cytosol] + HCO3- [cytosol] => chenodiol [cytosol] + glutathionyl-leukotriene C4 [extracellular] + HCO3- [extracellular]
   Genes: SLC7A9 or SLCO1A2 or SLCO1B3
   Evidence: PMID 11076394, 11076396, 14579113 Closed in the default model.

13. MAR01887
   chenodiol [extracellular] + HCO3- [cytosol] + S-glutathionyl-2-4-dinitrobenzene [cytosol] => chenodiol [cytosol] + HCO3- [extracellular] + S-glutathionyl-2-4-dinitrobenzene [extracellular]
   Genes: SLC7A9 or SLCO1A2 or SLCO1B3
   Evidence: PMID 11076394, 11076396, 14579113 Closed in the default model.

14. MAR01883
   glutathionyl-leukotriene C4 [cytosol] + glycocholate [extracellular] + HCO3- [cytosol] => glutathionyl-leukotriene C4 [extracellular] + glycocholate [cytosol] + HCO3- [extracellular]
   Genes: SLC7A9 or SLCO1A2 or SLCO1B3
   Evidence: PMID 11076394, 11076396, 14579113 Closed in the default model.

15. MAR01885
   glycocholate [extracellular] + HCO3- [cytosol] + S-glutathionyl-ethacrynic acid [cytosol] => glycocholate [cytosol] + HCO3- [extracellular] + S-glutathionyl-ethacrynic acid [extracellular]
   Genes: SLC7A9 or SLCO1A2 or SLCO1B3
   Evidence: PMID 11076394, 11076396, 14579113 Closed in the default model.

16. MAR01880
   cholate [extracellular] + glutathionyl-leukotriene C4 [cytosol] + HCO3- [cytosol] => cholate [cytosol] + glutathionyl-leukotriene C4 [extracellular] + HCO3- [extracellular]
   Genes: SLC7A9 or SLCO1A2 or SLCO1B3
   Evidence: PMID 11076394, 11076396, 14579113 Closed in the default model.

17. MAR01881
   cholate [extracellular] + HCO3- [cytosol] + S-glutathionyl-2-4-dinitrobenzene [cytosol] => cholate [cytosol] + HCO3- [extracellular] + S-glutathionyl-2-4-dinitrobenzene [extracellular]
   Genes: SLC7A9 or SLCO1A2 or SLCO1B3
   Evidence: PMID 11076394, 11076396, 14579113 Closed in the default model.

18. MAR01882
   cholate [extracellular] + HCO3- [cytosol] + S-glutathionyl-ethacrynic acid [cytosol] => cholate [cytosol] + HCO3- [extracellular] + S-glutathionyl-ethacrynic acid [extracellular]
   Genes: SLC7A9 or SLCO1A2 or SLCO1B3
   Evidence: PMID 11076394, 11076396, 14579113 Closed in the default model.

19. MAR01896
   ATP [cytosol] + bilirubin-bisglucuronoside [cytosol] + H2O [cytosol] => ADP [cytosol] + bilirubin-bisglucuronoside [extracellular] + H+ [cytosol] + Pi [cytosol]
   Genes: ABCC2 or ABCC1 or ABCC3
   Evidence: PMID 16983557, 16847695 Closed in the default model.

20. MAR01865
   2 Na+ [extracellular] + taurocholate [extracellular] => 2 Na+ [cytosol] + taurocholate [cytosol]
   Genes: SLC10A1 or SLC10A2
   Evidence: PMID 11076396, 11819755, 17404808, 6384004 Closed in the default model.

21. MAR01870
   ATP [cytosol] + H2O [cytosol] + taurocholate [cytosol] => ADP [cytosol] + H+ [cytosol] + Pi [cytosol] + taurocholate [extracellular]
   Genes: ABCB11 or ABCC3 or ABCC4 or SLC51A or SLC51B or ABCC11
   Evidence: PMID 12663868, 17404808, 11076396 Closed in the default model.

22. MAR01877
   GSH [cytosol] + HCO3- [cytosol] + taurocholate [extracellular] => GSH [extracellular] + HCO3- [extracellular] + taurocholate [cytosol]
   Genes: SLC7A9 or SLCO1A2 or SLCO1B3
   Evidence: PMID 11076394, 11076396, 14579113 Closed in the default model.

23. MAR01889
   glutathionyl-leukotriene C4 [cytosol] + HCO3- [cytosol] + taurocholate [extracellular] => glutathionyl-leukotriene C4 [extracellular] + HCO3- [extracellular] + taurocholate [cytosol]
   Genes: SLC7A9 or SLCO1A2 or SLCO1B3
   Evidence: PMID 11076394, 11076396, 14579113 Closed in the default model.

24. MAR01890
   HCO3- [cytosol] + S-glutathionyl-2-4-dinitrobenzene [cytosol] + taurocholate [extracellular] => HCO3- [extracellular] + S-glutathionyl-2-4-dinitrobenzene [extracellular] + taurocholate [cytosol]
   Genes: SLC7A9 or SLCO1A2 or SLCO1B3
   Evidence: PMID 11076394, 11076396, 14579113 Closed in the default model.

25. MAR01891
   HCO3- [cytosol] + S-glutathionyl-ethacrynic acid [cytosol] + taurocholate [extracellular] => HCO3- [extracellular] + S-glutathionyl-ethacrynic acid [extracellular] + taurocholate [cytosol]
   Genes: SLC7A9 or SLCO1A2 or SLCO1B3
   Evidence: PMID 11076394, 11076396, 14579113 Closed in the default model.

26. MAR01866
   2 Na+ [extracellular] + taurochenodeoxycholate [extracellular] => 2 Na+ [cytosol] + taurochenodeoxycholate [cytosol]
   Genes: SLC10A1 or SLC10A2
   Evidence: PMID 11076396, 11819755, 17404808, 6384004 Closed in the default model.

27. MAR01872
   ATP [cytosol] + H2O [cytosol] + taurochenodeoxycholate [cytosol] => ADP [cytosol] + H+ [cytosol] + Pi [cytosol] + taurochenodeoxycholate [extracellular]
   Genes: ABCB11 or ABCC1 or ABCC3 or ABCC4 or SLC51A or SLC51B
   Evidence: PMID 12663868, 17404808, 11076396 Closed in the default model.

28. MAR01879
   GSH [cytosol] + HCO3- [cytosol] + taurochenodeoxycholate [extracellular] => GSH [extracellular] + HCO3- [extracellular] + taurochenodeoxycholate [cytosol]
   Genes: SLC7A9 or SLCO1A2 or SLCO1B3
   Evidence: PMID 11076394, 11076396, 14579113 Closed in the default model.

29. MAR01892
   glutathionyl-leukotriene C4 [cytosol] + HCO3- [cytosol] + taurochenodeoxycholate [extracellular] => glutathionyl-leukotriene C4 [extracellular] + HCO3- [extracellular] + taurochenodeoxycholate [cytosol]
   Genes: SLC7A9 or SLCO1A2 or SLCO1B3
   Evidence: PMID 11076394, 11076396, 14579113 Closed in the default model.

30. MAR01893
   HCO3- [cytosol] + S-glutathionyl-2-4-dinitrobenzene [cytosol] + taurochenodeoxycholate [extracellular] => HCO3- [extracellular] + S-glutathionyl-2-4-dinitrobenzene [extracellular] + taurochenodeoxycholate [cytosol]
   Genes: SLC7A9 or SLCO1A2 or SLCO1B3
   Evidence: PMID 11076394, 11076396, 14579113 Closed in the default model.

31. MAR01894
   HCO3- [cytosol] + S-glutathionyl-ethacrynic acid [cytosol] + taurochenodeoxycholate [extracellular] => HCO3- [extracellular] + S-glutathionyl-ethacrynic acid [extracellular] + taurochenodeoxycholate [cytosol]
   Genes: SLC7A9 or SLCO1A2 or SLCO1B3
   Evidence: PMID 11076394, 11076396, 14579113 Closed in the default model.

32. MAR01867
   glycochenodeoxycholate [extracellular] + 2 Na+ [extracellular] => glycochenodeoxycholate [cytosol] + 2 Na+ [cytosol]
   Genes: SLC10A1 or SLC10A2
   Evidence: PMID 11076396, 11819755, 17404808, 6384004 Closed in the default model.

33. MAR01874
   ATP [cytosol] + glycochenodeoxycholate [cytosol] + H2O [cytosol] => ADP [cytosol] + glycochenodeoxycholate [extracellular] + H+ [cytosol] + Pi [cytosol]
   Genes: ABCB11 or ABCC3 or ABCC4 or SLC51A or SLC51B
   Evidence: PMID 12663868, 17404808, 11076396 Closed in the default model.

Genes: STS, SLC27A5, SLC27A2, ABCC2, ABCC1, SLC10A1, SLC10A2, ABCB11, ABCC3, ABCC4, SLC51A, SLC51B, ABCC11, SLC7A9, SLCO1A2, SLCO1B3